Glutathione metabolism in Vibrio parahaemolyticus RIMD 2210633
Subsystem of Vibrio parahaemolyticus RIMD 2210633 (ModelSEED/ProjectNotebooks), a genome-scale metabolic model of Vibrio parahaemolyticus RIMD 2210633. It holds 6 reactions and 11 genes.
The model file names no subsystems; reactions are grouped by the subsystem or pathway that their identifiers have in BiGG, VMH, KEGG or MetaCyc, so a group may be only a fragment of its pathway.

1. gamma-L-Glutamyl-L-cysteine:glycine ligase (ADP-forming) (rxn00351), EC 6.3.2.3
   gamma-Glutamylcysteine + ATP + Glycine => GSH + Phosphate + ADP + H+  (cytosol)
   Genes: peg_2611

2. glutathione hydralase (periplasmic) (rxn00350), EC 2.3.2.2, 3.4.19.13
   GSH + H2O <=> L-Glutamate + Cys-Gly  (cytosol)
   Genes: peg_3011

3. L-Glutamate:L-cysteine gamma-ligase (ADP-forming) (rxn00646), EC 6.3.2.2
   L-Glutamate + L-Cysteine + ATP => Phosphate + ADP + gamma-Glutamylcysteine + H+  (cytosol)
   Genes: peg_2539

4. membrane alanyl aminopeptidase (rxn00650), EC 3.4.11.1, 3.4.11.2, 3.4.11.23
   H2O + Cys-Gly <=> L-Cysteine + Glycine  (cytosol)
   Genes: peg_671 or peg_2781 or peg_603 or peg_2644 or peg_1604 or peg_2319

5. Glutathione:hydrogen-peroxide oxidoreductase (rxn00205), EC 1.11.1.9
   2 GSH + H2O2 => 2 H2O + Oxidized glutathione  (cytosol)
   Genes: peg_4331

6. glutathione:NADP+ oxidoreductase (rxn00086), EC 1.6.4.2, 1.8.1.7
   2 GSH + NADP <=> NADPH + Oxidized glutathione + H+  (cytosol)
   Genes: peg_4919